Reactions with no subsystem in Saccharomyces cerevisiae S288C
Subsystem of test_functions (tlawrence3/Tasmanian-Devil), a genome-scale metabolic model of Saccharomyces cerevisiae S288C. It holds 15 reactions and 19 genes.

- 2 Acetyl_CoA -> Acetoacetyl_CoA + Coenzyme_A in the cytosol. R_ACACT1, encoded by ERG10 [YPL028W].
- 1.1348 1 3 beta D Glucan [cytosol] + 0.4588 L_Alanine [cytosol] + 1.3076 AMP [cytosol] + 0.1607 L_Arginine [cytosol] + 0.1017 L_Asparagine [cytosol] + 0.2975 L_Aspartate [cytosol] + 1e-06 cAMP [cytosol] + 1e-06 Chitin monomer [cytosol] + 0.0471 CMP [cytosol] + 1e-06 Coenzyme_A [cytosol] + 0.0066 L_Cysteine [cytosol] + 0.0036 dTMP [cytosol] + 0.0007 Ergosterol [cytosol] + 1e-06 FAD [cytosol] + 0.1054 L_Glutamine [cytosol] + 0.3018 L_Glutamate [cytosol] + 0.2904 Glycine [cytosol] + 0.5185 Glycogen [cytosol] + 0.0484 GMP [cytosol] + 1e-06 Reduced_glutathione [cytosol] + 0.0663 L_Histidine [cytosol] + 0.1927 L_Isoleucine [cytosol] + 0.2964 L_Leucine [cytosol] + 0.2862 L_Lysine [cytosol] + 0.8079 Mannan [cytosol] + 0.0507 L_Methionine [cytosol] + 1e-06 NAD+ [cytosol] + 0.1339 L_Phenylalanine [cytosol] + 1e-06 Protoheme [mitochondrion] + 0.1647 L_Proline [cytosol] + 1e-06 Ubiquinone_6 [mitochondrion] + 0.00099 Riboflavin [cytosol] + 0.1854 L_Serine [cytosol] + 1e-06 5 6 7 8 Tetrahydrofolate [cytosol] + 1e-06 Thiamin_triphosphate [cytosol] + 0.1914 L_Threonine [cytosol] + 0.0234 Trehalose [cytosol] + 0.0284 L_Tryptophan [cytosol] + 0.102 L_Tyrosine [cytosol] + 0.0599 UMP [cytosol] + 0.2646 L_Valine [cytosol] + 0.0015 zymosterol [cytosol] ->. R_biomass_published, no gene assigned.
- Acetyl_CoA + Bicarbonate <-> Malonyl_CoA in the cytosol. R_ACCOACr, encoded by ACC1 [YNR016C].
- CMP <-> UMP in the cytosol. R_DCMPDA, encoded by DCD1 [YHR144C].
- UMP -> CMP in the cytosol. R_CTPS1, encoded by URA7 [YBL039C] or URA8 [YJR103W].
- 7 8 Dihydrofolate -> 5 6 7 8 Tetrahydrofolate in the cytosol. R_DHFRi, encoded by DFR1 [YOR236W].
- L Glutamate 5 semialdehyde <-> 1 Pyrroline 5 carboxylate in the cytosol. R_G5SADr, no gene assigned.
- 2_Oxoglutarate -> L_Glutamate in the cytosol. R_GLUDyi, encoded by GDH1 [YOR375C] or GDH3 [YAL062W].
- Oxidized_glutathione -> 2 Reduced_glutathione in the cytosol. R_GTHO, encoded by (GLR1 [YPL091W] and GRX2 [YDR513W]) or (GLR1 [YPL091W] and GRX1 [YCL035C]) or (GLR1 [YPL091W] and GRX3 [YDR098C]) or (GLR1 [YPL091W] and GRX4 [YER174C]).
- Carbamoyl_phosphate + Ornithine -> L_Citrulline in the cytosol. R_OCBTi, encoded by ARG3 [YJL088W].
- 1 5 Phosphoribosyl 5 5 phosphoribosylamino methylideneaminoimidazole 4 carboxamide -> 5 5 phospho 1 deoxyribulos 1 ylamino methylideneamino 1 5 phosphoribosyl imidazole 4 carboxamide in the cytosol. R_PRMICIi, encoded by HIS6 [YIL020C].
- Phosphoenolpyruvate + Shikimate 5 phosphate -> 5 O 1 Carboxyvinyl 3 phosphoshikimate in the cytosol. R_PSCVTi, encoded by ARO1 [YDR127W].
- 3_Dehydroshikimate -> Shikimate in the cytosol. R_SHK3D, encoded by ARO1 [YDR127W].
- Reduced_thioredoxin <-> Oxidized_thioredoxin in the peroxisome. Hydrogen peroxide reductase  thioredoxin   peroxisomal (EC 1.11.1.15, 1.11.1.16), encoded by (AHP1 [YLR109W] and TRX1 [YLR043C]) or (AHP1 [YLR109W] and TRX2 [YGR209C]).
- Thiamin_monophosphate <-> Thiamine_diphosphate in the cytosol. R_TMPKr, no gene assigned.